No description (dengxiao01/model_contorl): Alternate Carbon Metabolism
Organism: Enterococcus faecalis V583
10 reactions and 9 genes.
The model file names no subsystems; reactions are grouped by the subsystem or pathway that their identifiers have in BiGG, VMH, KEGG or MetaCyc, so a group may be only a fragment of its pathway.

- alpha-D-glucosamine 6-phosphate + H2O ⇌ beta-D-fructose 6-phosphate + NH4(+) in the generic compartment 1. mnxr115917 (EC 3.5.99.6), encoded by nagB;EF_0466.
- NADH + beta-D-fructose 6-phosphate + H(+) ⇌ NAD(+) + D-mannitol 1-phosphate in the generic compartment 1. mnxr191290 (EC 1.1.1.140, 1.1.1.17), encoded by mtlD;EF_0413.
- D-mannonate ⇌ 2-dehydro-3-deoxy-D-gluconate + H2O in the generic compartment 1. mnxr138624 (EC 4.2.1.8), encoded by uxuA;EF_3135.
- 2-deoxy-alpha-D-ribose 1-phosphate ⇌ 2-deoxy-D-ribose 5-phosphate in the generic compartment 1. mnxr146101 (EC 5.4.2.7), encoded by deoB;EF_0185.
- D-xylose ⇌ D-xylulose in the generic compartment 1. mnxr146751 (EC 5.3.1.5), encoded by xylA;EF_0556;ef-0082.
- L-rhamnulose 1-phosphate ⇌ (S)-lactaldehyde + dihydroxyacetone phosphate in the generic compartment 1. mnxr166038 (EC 4.1.2.19), encoded by rhaD;EF_0435.
- H(+) + NADPH + dihydroxyacetone phosphate ⇌ NADP(+) + sn-glycerol 3-phosphate in the generic compartment 1. mnxr99877 (EC 1.1.1.49, 1.1.1.8, 1.1.1.94, 1.3.1.20), encoded by gpsA;EF_1747.
- H(+) + ADP + sn-glycerol 3-phosphate ⇌ ATP + glycerol in the generic compartment 1. mnxr100348 (EC 2.7.1.30), encoded by glpK;EF_1929.
- L-rhamnulose 1-phosphate + H(+) + ADP ⇌ ATP + L-rhamnulose in the generic compartment 1. mnxr166070 (EC 2.7.1.5), encoded by rhaB;EF_0433.
- alpha-D-ribose 1-phosphate + 2 H(+) ⇌ alpha-D-ribose 5-phosphate in the generic compartment 1. mnxr189820 (EC 5.4.2.2, 5.4.2.7), encoded by deoB;EF_0185.